AGORA2 Helicobacter pylori Hp P 28b: O-glycan degradation
Organism: Helicobacter pylori Hp P 28b
4 reactions and 1 gene.
Reactions are grouped by the subsystem they have in other AGORA2 strains.

- CMP-N-acetyl-beta-neuraminate(2-) + ganglioside GM1 ⇌ CMP + GD1b + H+ in the cytoplasm. GD1b synthase, encoded by AYS38_RS04730.
- N-Acetyl-D-galactosaminyl-1,4-beta-N-acetylneuraminyl-2,3-alpha-D- galactosyl-1,4-beta-D-glucosylceramide + CMP-N-acetyl-beta-neuraminate(2-) ⇌ CMP + GD2 + H+ in the cytoplasm. GD2 synthase, encoded by AYS38_RS04730.
- CMP-N-acetyl-beta-neuraminate(2-) + GT1a ⇌ CMP + GQ1 + H+ in the cytoplasm. GQ1 synthase, encoded by AYS38_RS04730.
- CMP-N-acetyl-beta-neuraminate(2-) + N-acetylneuraminosyl-D-galactosyl-N-acetyl-D-galactosaminyl-(N-acetylneuraminosyl)-D-galactosyl-D-glucosylceramide dianion ⇌ CMP + GT1b + H+ in the cytoplasm. GT1b synthase, encoded by AYS38_RS04730.